A KEGG organism pathway
Organism: Escherichia coli LY180 (Prokaryotes > Bacteria > Enterobacteria > Escherichia)
Derived from the reference map by orthology, which does not show that the pathway is active here.

[Reactions]
2-Hydroxy-2,4-pentadienoate => 4-Hydroxy-2-oxopentanoate. 2-Hydroxy-2,4-pentadienoate + H2O <=> 4-Hydroxy-2-oxopentanoate (R02601, EC 4.2.1.80). Catalysed by 2-keto-4-pentenoate hydratase: LY180_02140.
4-Hydroxy-2-oxopentanoate => Pyruvate + Acetaldehyde. Acetaldehyde + Pyruvate <=> 4-Hydroxy-2-oxopentanoate (R00750, EC 4.1.3.39). Catalysed by 4-hydroxy 2-oxovalerate aldolase: LY180_02150.
Acetaldehyde => Acetyl-CoA. Acetaldehyde + CoA + NAD+ <=> Acetyl-CoA + NADH + H+ (R00228, EC 1.2.1.10). Catalysed by acetaldehyde dehydrogenase: LY180_02145.
2-Hydroxymuconate <=> gamma-Oxalocrotonate (R03966, EC 5.3.2.6). Catalysed by 4-oxalocrotonate tautomerase: LY180_07580.

This pathway is Dioxin degradation - Escherichia coli LY180.
KEGG pathway ecol00621
Class: Metabolism > Xenobiotics biodegradation and metabolism
